Purine synthesis in Lactobacillus brevis subsp gravesensis ATCC 27305
Subsystem of AGORA2 Lactobacillus brevis subsp gravesensis ATCC 27305, a genome-scale metabolic model of Lactobacillus brevis subsp gravesensis ATCC 27305, version 2.01. It holds 11 reactions and 13 genes.
Reactions are grouped by the subsystem they have in other AGORA2 strains.

1. adenylsuccinate lyase, EC 4.3.2.2
   N6-(1,2-Dicarboxyethyl)-AMP ⇌ AMP + Fumarate  (cytoplasm)
   Genes: 525310.3.peg.415
   Rhea 16856; KEGG R01083; MetaNetX MNXR95493

2. adenylosuccinate lyase, EC 4.3.2.2
   (S)-2-[5-Amino-1-(5-phospho-D-ribosyl)imidazole-4-carboxamido]succinate ⇌ 5-Amino-1-(5-Phospho-D-ribosyl)imidazole-4-carboxamide + Fumarate  (cytoplasm)
   Genes: 525310.3.peg.415
   MetaNetX MNXR95494

3. Phosphoribosylaminoimidazolecarboxamide Formyltransferase, EC 2.1.2.3
   10-Formyltetrahydrofolate + 5-Amino-1-(5-Phospho-D-ribosyl)imidazole-4-carboxamide ⇌ 5-Formamido-1-(5-phospho-D-ribosyl)imidazole-4-carboxamide + 5,6,7,8-Tetrahydrofolate  (cytoplasm)
   Genes: 525310.3.229_12.peg
   Rhea 22195; KEGG R04560; MetaNetX MNXR95639

4. IMP Cyclohydrolase, EC 2.1.2.3, 3.5.4.10
   Water + IMP ⇌ 5-Formamido-1-(5-phospho-D-ribosyl)imidazole-4-carboxamide  (cytoplasm)
   Genes: 525310.3.229_12.peg
   Rhea 18448; KEGG R01127; MetaNetX MNXR100783

5. Glutamine Phosphoribosyldiphosphate Amidotransferase, EC 2.4.2.14
   L-glutamine + Water + 5-Phospho-alpha-D-ribose 1-diphosphate → L-glutamate + Diphosphate + 5-Phospho-beta-D-ribosylamine  (cytoplasm)
   Genes: 525310.3.226.peg
   Rhea 14908; KEGG R01072; MetaNetX MNXR100287

6. phosphoribosylglycinamide synthetase, EC 6.3.4.13
   ATP + Glycine + 5-Phospho-beta-D-ribosylamine → ADP + N1-(5-Phospho-D-ribosyl)glycinamide + proton + hydrogenphosphate  (cytoplasm)
   Genes: 525310.3.230.peg
   MetaNetX MNXR69784

7. phosphoribosylglycinamide formyltransferase, irreversible, EC 2.1.2.2
   10-Formyltetrahydrofolate + N1-(5-Phospho-D-ribosyl)glycinamide → N2-Formyl-N1-(5-phospho-D-ribosyl)glycinamide + proton + 5,6,7,8-Tetrahydrofolate  (cytoplasm)
   Genes: 525310.3.228_3.peg
   MetaNetX MNXR2551

8. Phosphoribosylformylglycinamidine Synthase, EC 6.3.5.3
   ATP + N2-Formyl-N1-(5-phospho-D-ribosyl)glycinamide + L-glutamine + Water → ADP + 2-(Formamido)-N1-(5-phospho-D-ribosyl)acetamidine + L-glutamate + proton + hydrogenphosphate  (cytoplasm)
   Genes: 525310.3.223_7.peg or 525310.3.224_6.peg or 525310.3.225_5.peg
   MetaNetX MNXR103165

9. phosphoribosylaminoimidazole synthase, EC 6.3.3.1
   ATP + 2-(Formamido)-N1-(5-phospho-D-ribosyl)acetamidine → ADP + 5-amino-1-(5-phospho-D-ribosyl)imidazole + 2 proton + hydrogenphosphate  (cytoplasm)
   Genes: 525310.3.227_8.peg
   MetaNetX MNXR103157

10. Phosphoribosylaminoimidazole carboxylase, EC 4.1.1.21
   5-amino-1-(5-phospho-D-ribosyl)imidazole + ATP + Bicarbonate → 5-amino-1-(5-phospho-D-ribosyl)imidazole-4-carboxylate + ADP + proton + hydrogenphosphate  (cytoplasm)
   Genes: 525310.3.1834_9.peg or 525310.3.220_22.peg or 525310.3.221_9.peg
   MetaNetX MNXR79878

11. phosphoribosylaminoimidazolesuccinocarboxamide synthase, EC 6.3.2.6
   5-amino-1-(5-phospho-D-ribosyl)imidazole-4-carboxylate + L-aspartate + ATP → (S)-2-[5-Amino-1-(5-phospho-D-ribosyl)imidazole-4-carboxamido]succinate + ADP + proton + hydrogenphosphate  (cytoplasm)
   Genes: 525310.3.222_10.peg
   MetaNetX MNXR103158